Benzoate degradation in Bacillus cereus MC118
Subsystem of AGORA2 Bacillus cereus MC118, a genome-scale metabolic model of Bacillus cereus MC118, version 2.01. It holds 3 reactions and 3 genes.

reaction | equation | compartment | EC | gene rule | PMID
2HMCOXT: 4-oxalocrotonate tautomerase | 2-Hydroxymuconate ⇌ 4-Oxalocrotonate | cytosol | 5.3.2.6 | II1_RS10475 | -
BZDIOLDH: 1,2-dihydrodihydroxybenzoate dehydrogenase | cis-1,2-dihydroxycyclohexa-3,5-diene-1-carboxylate + NAD+ → Catechol + CO2 + H+ + NADH | cytosol | 1.3.1.25 | WP_002157920.1 | -
CMLDC: 4-carboxymuconolactone decarboxylase | 2-Carboxy-2,5-dihydro-5-oxofuran-2-acetate + H+ → 5-Oxo-4,5-dihydrofuran-2-acetate + CO2 | cytosol | 4.1.1.44 | WP_002158846.1 | -